Glycine, serine and threonine metabolism in an organism or community that the file does not name
Subsystem of SRR9275410.asm1 (Gibbons-Lab/2021_microbiome_course_data), a genome-scale metabolic model of an organism or community that the file does not name. It holds 10 reactions and 8 genes.
The model file names no subsystems; reactions are grouped by the subsystem or pathway that their identifiers have in BiGG, VMH, KEGG or MetaCyc, so a group may be only a fragment of its pathway.

- Glycine + H+ + Succinyl-CoA <=> 5-Amino-4-oxopentanoate + CO2 + CoA in the cytosol. ALAS, no gene assigned.
- Choline + NADP+ => Betaine aldehyde + H+ + NADPH in the cytosol. CHOLD3, encoded by k141_14_97 or k141_52_51.
- Betaine aldehyde + FAD + H2O => FADH2 + Glycine betaine + H+ in the cytosol. BEF, no gene assigned.
- Betaine aldehyde + H2O + NAD+ => Glycine betaine + 2 H+ + NADH in the cytosol. Betaine-aldehyde dehydrogenase (EC 1.2.1.8), no gene assigned.
- L-2,4-Diaminobutanoate + 2-Oxoglutarate + H+ => L-Aspartate 4-semialdehyde + L-Glutamate in the cytosol. DABAAT (EC 2.6.1.76), encoded by k141_46_42.
- Glycine + H+ + Lipoylprotein S2X => S Aminomethyldihydrolipoylprotein CH6NS2X + CO2 in the cytosol. Glycine-cleavage complex (EC 1.4.4.2), encoded by k141_64_8 or (k141_52_3 and k141_64_8).
- 2-Oxobutanoate + CoA + NAD+ => CO2 + NADH + Propanoyl-CoA in the cytosol. 2-Oxobutanoate dehydrogenase, cytosolic, encoded by k141_52_3 or k141_62_98.
- L-Serine => 2-aminoprop-2-enoate + H2O + H+ in the cytosol. SERDA, encoded by k141_62_156.
- 2-aminoprop-2-enoate + H2O + H+ => Ammonium + Pyruvate in the cytosol. APDH, no gene assigned.
- L-Serine => H+ + Ammonia + Pyruvate in the cytosol. L-serine ammonia-lyase (EC 4.3.1.15, 4.3.1.17, 4.3.1.19), encoded by k141_12_15.

Genes: k141_14_97, k141_52_51, k141_46_42, k141_64_8, k141_52_3, k141_62_98, k141_62_156, k141_12_15